Edwardsiella_ictaluri_Metacyc (JunGeng/Microbiota-D3): thiamine formation from pyrithiamine and oxythiamine (yeast)
Organism: Edwardsiella ictaluri
4 reactions and 3 genes.

1. hydroxyethylthiazole kinase, EC 2.7.1.50
   ATP + 5-(2-hydroxyethyl)-4-methylthiazole -> ADP + H+ + 4-methyl-5-(2-phosphooxyethyl)thiazole  (system)
   Genes: WP_015870538.1

2. TMP diphosphorylase;thiamine-phosphate diphosphorylase;thiamine monophosphate pyrophosphorylase;thiamine phosphate synthase, EC 2.5.1.3
   4-amino-2-methyl-5-(diphosphooxymethyl)pyrimidine + H+ + 4-methyl-5-(2-phosphooxyethyl)thiazole -> diphosphate + thiamine phosphate  (system)
   Genes: thiE [WP_015869635.1]

3. HMP kinase;4-amino-2-methyl-5-hydroxymethylpyrimidine kinase;hydroxymethylpyrimidine (HMP) kinase, EC 2.7.1.49
   ATP + 4-amino-2-methyl-5-pyrimidinemethanol -> ADP + 4-amino-2-methyl-5-(phosphooxymethyl)pyrimidine + H+  (system)
   Genes: thiD [WP_035610390.1]

4. 4-amino-2-methyl-5-phosphomethylpyrimidine kinase;HMP-P kinase;4-amino-2-methyl-5-hydroxymethylpyrimidine phosphate kinase;hydroxymethylpyrimidine phosphate (HMP-P) kinase, EC 2.7.4.7
   4-amino-2-methyl-5-(phosphooxymethyl)pyrimidine + ATP -> ADP + 4-amino-2-methyl-5-(diphosphooxymethyl)pyrimidine  (system)
   Genes: thiD [WP_035610390.1]

Genes: thiD, WP_015870538.1, thiE